Path2Models BMID000000141252: Histidine metabolism
Organism: Clostridium novyi (strain NT)
11 reactions and 19 genes.
The model assigns no subsystems; reactions are grouped by the KEGG pathway of their KEGG reaction, so a group may be only a fragment of its pathway. Arrows are two-way because the pipeline did not curate directions.

- ATP + 5-phosphoribosyl diphosphate <-> diphosphate(3-) + 1-(5-phospho-D-ribosyl)-ATP in the intracellular. 1-(5-phospho-D-ribosyl)-ATP:diphosphate phospho-alpha-D-ribosyl-transferase (EC 2.4.2.17), encoded by NT01CX_RS00960 [NT01CX_1060] or hisG [NT01CX_1061] or MetaCyc_GH98_193_MONOMER.
- H(+) + diphosphate(3-) + 1-(5-phosphoribosyl)-5'-AMP <-> 1-(5-phospho-D-ribosyl)-ATP + H2O in the intracellular. Phosphoribosyl-ATP pyrophosphohydrolase (EC 3.6.1.31), encoded by hisE [NT01CX_1067] or MetaCyc_GH98_199_MONOMER.
- 3-(imidazol-4-yl)-2-oxopropyl phosphate(2-) + L-glutamate <-> L-histidinol phosphate(1-) + 2-oxoglutarate in the intracellular. 5-Amino-2-oxopentanoate:2-oxoglutarate aminotransferase (EC 2.6.1.9), encoded by hisC [NT01CX_1063] or MetaCyc_GH98_195_MONOMER.
- L-histidinol(1+) + phosphate <-> L-histidinol phosphate(1-) + H2O in the intracellular. L-Histidinol-phosphate phosphohydrolase (EC 3.1.3.15), encoded by NT01CX_RS08320 [NT01CX_0128] or MetaCyc_GH98_1569_MONOMER or MetaCyc_GH98_1696_MONOMER.
- 3-(imidazol-4-yl)-2-oxopropyl phosphate(2-) + H2O <-> D-erythro-1-(imidazol-4-yl)glycerol 3-phosphate(2-) in the intracellular. D-erythro-1-(Imidazol-4-yl)glycerol 3-phosphate hydro-lyase (EC 4.2.1.19), encoded by hisB [NT01CX_1064] or MetaCyc_GH98_196_MONOMER.
- H(+) + D-erythro-1-(imidazol-4-yl)glycerol 3-phosphate(2-) + 5-amino-1-(5-phospho-D-ribosyl)imidazole-4-carboxamide(2-) + L-glutamate <-> 5-[(5-phospho-1-deoxy-D-ribulos-1-ylimino)methylamino]-1-(5-phospho-D-ribosyl)imidazole-4-carboxamide + L-glutamine zwitterion in the intracellular. R04558 (EC 2.4.2.-, 4.1.3.-), encoded by hisF [NT01CX_1066] or MetaCyc_GH98_198_MONOMER.
- 1-(5-phospho-D-ribosyl)-5-[(5-phospho-D-ribosylamino)methylideneamino]imidazole-4-carboxamide(4-) <-> 5-[(5-phospho-1-deoxy-D-ribulos-1-ylimino)methylamino]-1-(5-phospho-D-ribosyl)imidazole-4-carboxamide in the intracellular. N-(5'-Phospho-D-ribosylformimino)-5-amino-1- (5''-phospho-D-ribosyl)-4-imidazolecarboxamide ketol-isomerase (EC 5.3.1.16), encoded by hisA [NT01CX_1065] or MetaCyc_GH98_197_MONOMER.
- H(+) + S-adenosyl-L-homocysteine + N(pros)-methyl-L-histidine <-> L-histidine zwitterion + S-adenosyl-L-methionine in the intracellular. S-adenosyl-L-methionine:L-histidine N-methyltransferase (EC 2.1.1.-), encoded by rlmD [NT01CX_2412].
- H2O + L-histidinal + NAD(+) <-> 2 H(+) + NADH(2-) + L-histidine zwitterion in the intracellular. L-histidinal:NAD+ oxidoreductase (EC 1.1.1.23), encoded by hisD [NT01CX_1062] or MetaCyc_GH98_194_MONOMER.
- H(+) + NADH(2-) + L-histidinal <-> L-histidinol(1+) + NAD(+) in the intracellular. L-Histidinol:NAD+ oxidoreductase (EC 1.1.1.23), encoded by hisD [NT01CX_1062] or MetaCyc_GH98_194_MONOMER.
- 1-(5-phospho-D-ribosyl)-5-[(5-phospho-D-ribosylamino)methylideneamino]imidazole-4-carboxamide(4-) <-> 1-(5-phosphoribosyl)-5'-AMP + H2O in the intracellular. 1-(5-phospho-D-ribosyl)-AMP 1,6-hydrolase (EC 3.5.4.19), encoded by MetaCyc_GH98_198_MONOMER.

Genes: NT01CX_RS00960, hisG, MetaCyc_GH98_193_MONOMER, hisD, MetaCyc_GH98_194_MONOMER, NT01CX_RS08320, MetaCyc_GH98_1569_MONOMER, MetaCyc_GH98_1696_MONOMER, hisC, MetaCyc_GH98_195_MONOMER, hisB, MetaCyc_GH98_196_MONOMER, hisA, MetaCyc_GH98_197_MONOMER, hisE, MetaCyc_GH98_199_MONOMER, hisF, MetaCyc_GH98_198_MONOMER, rlmD